# Nucleotide metabolism - Microbacterium sufflavum
KEGG pathway msuf01232
Organism: Microbacterium sufflavum (Prokaryotes > Bacteria > Actinomycetota > Microbacterium)
Genes are placed on KEGG's reference pathway by orthology. The organism may not use every step.
Only part of this genome's gene assignments is listed here.
Class: Pathway map

## Deoxyribonucleotide biosynthesis, ADP/GDP/CDP/UDP => dATP/dGTP/dCTP/dUTP (module M00053, complete in this genome)
Step 1: ADP => dADP. dADP + Thioredoxin disulfide + H2O <=> Thioredoxin + ADP (R02017, EC 1.17.4.1). Catalysed by ribonucleoside-diphosphate reductase alpha chain: nrdE (KV394_17215); ribonucleoside-diphosphate reductase beta chain: nrdF (KV394_17210).
Step 2: dADP <=> dATP. ATP + dADP <=> ADP + dATP (R01137, EC 2.7.4.6). Catalysed by nucleoside-diphosphate kinase: ndk (KV394_15200).
Step 3: New starting compound: GDP => dGDP. dGDP + Thioredoxin disulfide + H2O <=> GDP + Thioredoxin (R02019, EC 1.17.4.1). Catalysed by ribonucleoside-diphosphate reductase alpha chain: nrdE; ribonucleoside-diphosphate reductase beta chain: nrdF.
Step 4: dGDP <=> dGTP. ATP + dGDP <=> ADP + dGTP (R01857, EC 2.7.4.6). Catalysed by nucleoside-diphosphate kinase: ndk.
Step 5: New starting compound: CDP => dCDP. dCDP + Thioredoxin disulfide + H2O <=> Thioredoxin + CDP (R02024, EC 1.17.4.1). Catalysed by ribonucleoside-diphosphate reductase alpha chain: nrdE; ribonucleoside-diphosphate reductase beta chain: nrdF.
Step 6: dCDP <=> dCTP. ATP + dCDP <=> ADP + dCTP (R02326, EC 2.7.4.6). Catalysed by nucleoside-diphosphate kinase: ndk.
Step 7: New starting compound: UDP <=> dUDP. dUDP + Thioredoxin disulfide + H2O <=> Thioredoxin + UDP (R02018, EC 1.17.4.1). Catalysed by ribonucleoside-diphosphate reductase alpha chain: nrdE; ribonucleoside-diphosphate reductase beta chain: nrdF.
Step 8: dUDP <=> dUTP. ATP + dUDP <=> ADP + dUTP (R02331, EC 2.7.4.6). Catalysed by nucleoside-diphosphate kinase: ndk.

## Pyrimidine deoxyribonucleotide biosynthesis, UDP => dTTP (module M00938, complete in this genome)
Step 1: UDP <=> dUDP. Reaction R02018 (nrdE, nrdF), as in step 7 of module M00053.
Step 2: dUDP <=> dUTP. Reaction R02331 (ndk), as in step 8 of module M00053.
Step 3: dUTP => dUMP. dUTP + H2O <=> dUMP + Diphosphate (R02100, EC 3.6.1.23). Catalysed by dUTP diphosphatase: dut (KV394_14345).
Step 4: dUMP => dTMP. Reaction R02101 or R06613.
Step 5: dTMP => dTDP. ATP + dTMP <=> ADP + dTDP (R02094, EC 2.7.4.9). Catalysed by dTMP kinase: tmk (KV394_00480).
Step 6: dTDP <=> dTTP. ATP + dTDP <=> ADP + dTTP (R02093, EC 2.7.4.6). Catalysed by nucleoside-diphosphate kinase: ndk.

## Adenine ribonucleotide biosynthesis, IMP => ADP,ATP (module M00049, complete in this genome)
Step 1: IMP => N6-(1,2-Dicarboxyethyl)-AMP. GTP + IMP + L-Aspartate <=> GDP + Orthophosphate + N6-(1,2-Dicarboxyethyl)-AMP (R01135, EC 6.3.4.4). Catalysed by adenylosuccinate synthase: KV394_05780.
Step 2: N6-(1,2-Dicarboxyethyl)-AMP => AMP. N6-(1,2-Dicarboxyethyl)-AMP <=> Fumarate + AMP (R01083, EC 4.3.2.2). Catalysed by adenylosuccinate lyase: purB (KV394_04430).
Step 3: AMP <=> ADP. Reaction R00127 or R00333.
Step 4: ADP <=> ATP. ATP + NDP <=> ADP + Nucleoside triphosphate (R00331, EC 2.7.4.6). Catalysed by nucleoside-diphosphate kinase: ndk.

## Adenine ribonucleotide degradation, AMP => Urate (module M00958, partly present)
Step 1: AMP => IMP. Reaction R00181.
Step 2: IMP => Inosine. IMP + H2O <=> Inosine + Orthophosphate (R01126, EC 3.1.3.5). Catalysed by 5'-nucleotidase: KV394_03610.
Step 3: From the substrate of step 1: AMP => Adenosine. AMP + H2O <=> Adenosine + Orthophosphate (R00183, EC 3.1.3.5). Catalysed by 5'-nucleotidase: KV394_03610.
Step 4: Adenosine => Inosine. Adenosine + H2O <=> Inosine + Ammonia (R01560, EC 3.5.4.4). Catalysed by adenosine deaminase: KV394_16665.
Step 5: Inosine <=> Hypoxanthine. Inosine + Orthophosphate <=> Hypoxanthine + alpha-D-Ribose 1-phosphate (R01863, EC 2.4.2.1). Catalysed by purine-nucleoside phosphorylase: KV394_16585.
Step 6: Hypoxanthine => Xanthine. Reaction R01768 or R01769.
Step 7: Xanthine => Urate. Reaction R02103 or R02107.

## Pyrimidine ribonucleotide biosynthesis, UMP => UDP/UTP,CDP/CTP (module M00052, partly present)
Step 1: UMP <=> UDP. ATP + UMP <=> ADP + UDP (R00158, EC 2.7.4.22). Catalysed by uridylate kinase: pyrH (KV394_13210).
Step 2: UDP <=> UTP. ATP + UDP <=> ADP + UTP (R00156, EC 2.7.4.6). Catalysed by nucleoside-diphosphate kinase: ndk.
Step 3: UTP => CTP. Reaction R00571 or R00573.
Step 4: CTP <=> CDP. ATP + CDP <=> ADP + CTP (R00570, EC 2.7.4.6). Catalysed by nucleoside-diphosphate kinase: ndk.

## Guanine ribonucleotide biosynthesis, IMP => GDP,GTP (module M00050, partly present)
Step 1: IMP => Xanthosine 5'-phosphate. Reaction R01130.
Step 2: Xanthosine 5'-phosphate => GMP. Reaction R01230 or R01231.
Step 3: GMP <=> GDP. ATP + GMP <=> ADP + GDP (R00332, EC 2.7.4.8). Catalysed by guanylate kinase: gmk (KV394_13865).
Step 4: GDP <=> GTP. ATP + GDP <=> ADP + GTP (R00330, EC 2.7.4.6). Catalysed by nucleoside-diphosphate kinase: ndk.

## Guanine ribonucleotide degradation, GMP => Urate (module M00959, partly present)
Step 1: GMP => Guanosine. GMP + H2O <=> Guanosine + Orthophosphate (R01227, EC 3.1.3.5). Catalysed by 5'-nucleotidase: KV394_03610.
Step 2: Guanosine <=> Guanine. Guanosine + Orthophosphate <=> Guanine + alpha-D-Ribose 1-phosphate (R02147, EC 2.4.2.1). Catalysed by purine-nucleoside phosphorylase: KV394_16585.
Step 3: Guanine => Xanthine. Reaction R01676.
Step 4: Xanthine => Urate. Reaction R02103 or R02107.

## Further reactions
* Hypoxanthine => IMP. IMP + Diphosphate <=> Hypoxanthine + 5-Phospho-alpha-D-ribose 1-diphosphate (R01132, EC 2.4.2.8). Catalysed by hypoxanthine phosphoribosyltransferase: hpt (KV394_08090).
* dGMP => Deoxyguanosine. dGMP + H2O <=> Deoxyguanosine + Orthophosphate (R01968, EC 3.1.3.5). Catalysed by 5'-nucleotidase: KV394_03610.
* Deoxyguanosine <=> Guanine. Deoxyguanosine + Orthophosphate <=> Guanine + 2-Deoxy-D-ribose 1-phosphate (R01969, EC 2.4.2.1). Catalysed by purine-nucleoside phosphorylase: KV394_16585.
* Guanine => GMP. GMP + Diphosphate <=> Guanine + 5-Phospho-alpha-D-ribose 1-diphosphate (R01229, EC 2.4.2.8). Catalysed by hypoxanthine phosphoribosyltransferase: hpt.
* dGMP <=> dGDP. ATP + dGMP <=> ADP + dGDP (R02090, EC 2.7.4.8). Catalysed by guanylate kinase: gmk.
* Uracil => UMP. UMP + Diphosphate <=> Uracil + 5-Phospho-alpha-D-ribose 1-diphosphate (R00966, EC 2.4.2.9). Catalysed by uracil phosphoribosyltransferase: upp (KV394_08720); pyrimidine operon attenuation protein / uracil phosphoribosyltransferase: pyrR (KV394_13900).
* UMP => Uridine. UMP + H2O <=> Uridine + Orthophosphate (R00963, EC 3.1.3.5). Catalysed by 5'-nucleotidase: KV394_03610.
* CMP => Cytidine. CMP + H2O <=> Cytidine + Orthophosphate (R00511, EC 3.1.3.5). Catalysed by 5'-nucleotidase: KV394_03610.
* CMP <=> CDP. ATP + CMP <=> ADP + CDP (R00512, EC 2.7.4.25). Catalysed by CMP/dCMP kinase: cmk (KV394_16045).
* dUMP => dUDP. ATP + dUMP <=> ADP + dUDP (R02098, EC 2.7.4.9). Catalysed by dTMP kinase: tmk.
* dUMP => Deoxyuridine. dUMP + H2O <=> Deoxyuridine + Orthophosphate (R02102, EC 3.1.3.5). Catalysed by 5'-nucleotidase: KV394_03610.
* dCMP => Deoxycytidine. dCMP + H2O <=> Deoxycytidine + Orthophosphate (R01664, EC 3.1.3.5). Catalysed by 5'-nucleotidase: KV394_03610.
* dCMP <=> dCDP. ATP + dCMP <=> ADP + dCDP (R01665, EC 2.7.4.25). Catalysed by CMP/dCMP kinase: cmk.
* dCTP => dUTP. dCTP + H2O <=> dUTP + Ammonia (R02325, EC 3.5.4.13). Catalysed by dCTP deaminase: dcd (KV394_04090).
* dTMP => Thymidine. dTMP + H2O <=> Thymidine + Orthophosphate (R01569, EC 3.1.3.5). Catalysed by 5'-nucleotidase: KV394_03610.
* Thymidine <=> Thymine. Thymidine + Orthophosphate <=> Thymine + 2-Deoxy-D-ribose 1-phosphate (R01570, EC 2.4.2.4). Catalysed by thymidine phosphorylase: KV394_16670.
* dTTP => dTMP. dTTP + H2O <=> dTMP + Diphosphate (R11323, EC 3.6.1.-). Catalysed by nucleoside triphosphate pyrophosphatase: KV394_16570.
* Adenosine <=> Adenine. Adenosine + Orthophosphate <=> Adenine + alpha-D-Ribose 1-phosphate (R01561, EC 2.4.2.1). Catalysed by purine-nucleoside phosphorylase: KV394_16585.
* Xanthine => Xanthosine 5'-phosphate. Xanthosine 5'-phosphate + Diphosphate <=> Xanthine + 5-Phospho-alpha-D-ribose 1-diphosphate (R02142, EC 2.4.2.8). Catalysed by hypoxanthine phosphoribosyltransferase: hpt.
* Xanthosine 5'-phosphate => Xanthosine. Xanthosine 5'-phosphate + H2O <=> Xanthosine + Orthophosphate (R02719, EC 3.1.3.5). Catalysed by 5'-nucleotidase: KV394_03610.
* Xanthosine <=> Xanthine. Xanthosine + Orthophosphate <=> Xanthine + alpha-D-Ribose 1-phosphate (R02297, EC 2.4.2.1). Catalysed by purine-nucleoside phosphorylase: KV394_16585.
* UTP => UMP. UTP + H2O <=> UMP + Diphosphate (R00662, EC 3.6.1.-). Catalysed by nucleoside triphosphate pyrophosphatase: KV394_16570.
* CTP => CMP. CTP + H2O <=> CMP + Diphosphate (R00515, EC 3.6.1.-). Catalysed by nucleoside triphosphate pyrophosphatase: KV394_16570.
* XTP => Xanthosine 5'-phosphate. XTP + H2O <=> Xanthosine 5'-phosphate + Diphosphate (R02720, EC 3.6.1.66). Catalysed by XTP/dITP diphosphohydrolase: rdgB (KV394_16485).
* dIDP <=> dITP. ATP + dIDP <=> ADP + dITP (R03530, EC 2.7.4.6). Catalysed by nucleoside-diphosphate kinase: ndk.
* dITP => 2'-Deoxyinosine 5'-phosphate. dITP + H2O <=> 2'-Deoxyinosine 5'-phosphate + Diphosphate (R03531, EC 3.6.1.66). Catalysed by XTP/dITP diphosphohydrolase: rdgB.
* 2'-Deoxyinosine 5'-phosphate => Deoxyinosine. 2'-Deoxyinosine 5'-phosphate + H2O <=> Deoxyinosine + Orthophosphate (R12958, EC 3.1.3.5). Catalysed by 5'-nucleotidase: KV394_03610.
* Deoxyinosine <=> Hypoxanthine. Deoxyinosine + Orthophosphate <=> Hypoxanthine + 2-Deoxy-D-ribose 1-phosphate (R02748, EC 2.4.2.1). Catalysed by purine-nucleoside phosphorylase: KV394_16585.
* IDP <=> ITP. ATP + IDP <=> ADP + ITP (R00722, EC 2.7.4.6). Catalysed by nucleoside-diphosphate kinase: ndk.
* dAMP => Deoxyadenosine. dAMP + H2O <=> Deoxyadenosine + Orthophosphate (R02088, EC 3.1.3.5). Catalysed by 5'-nucleotidase: KV394_03610.
* Deoxyadenosine => Deoxyinosine. Deoxyadenosine + H2O <=> Deoxyinosine + Ammonia (R02556, EC 3.5.4.4). Catalysed by adenosine deaminase: KV394_16665.
* Deoxyadenosine <=> Adenine. Deoxyadenosine + Orthophosphate <=> Adenine + 2-Deoxy-D-ribose 1-phosphate (R02557, EC 2.4.2.1). Catalysed by purine-nucleoside phosphorylase: KV394_16585.

## Modules complete in this genome
* Adenine ribonucleotide biosynthesis, IMP => ADP,ATP (M00049)
* Deoxyribonucleotide biosynthesis, ADP/GDP/CDP/UDP => dATP/dGTP/dCTP/dUTP (M00053)
* Pyrimidine deoxyribonucleotide biosynthesis, UDP => dTTP (M00938)
